A KEGG organism pathway
Organism: Rhodoferax aquaticus (Prokaryotes > Bacteria > Betaproteobacteria > Rhodoferax) (part 2 of 8)
The steps and any description are KEGG's general ones. This genome's genes are matched to them by orthology.

## Reaction sequence 7
7. 5-Carboxyamino-1-(5-phospho-D-ribosyl)imidazole <=> 1-(5-Phospho-D-ribosyl)-5-amino-4-imidazolecarboxylate (R07405, EC 5.4.99.18). Catalysed by 5-(carboxyamino)imidazole ribonucleotide mutase: purE (EXZ61_01145).
8. 1-(5-Phospho-D-ribosyl)-5-amino-4-imidazolecarboxylate <=> 1-(5'-Phosphoribosyl)-5-amino-4-(N-succinocarboxamide)-imidazole. ATP + 1-(5-Phospho-D-ribosyl)-5-amino-4-imidazolecarboxylate + L-Aspartate <=> ADP + Orthophosphate + 1-(5'-Phosphoribosyl)-5-amino-4-(N-succinocarboxamide)-imidazole (R04591, EC 6.3.2.6). Catalysed by phosphoribosylaminoimidazole-succinocarboxamide synthase: EXZ61_02020.
9. 1-(5'-Phosphoribosyl)-5-amino-4-(N-succinocarboxamide)-imidazole <=> 1-(5'-Phosphoribosyl)-5-amino-4-imidazolecarboxamide. 1-(5'-Phosphoribosyl)-5-amino-4-(N-succinocarboxamide)-imidazole <=> Fumarate + 1-(5'-Phosphoribosyl)-5-amino-4-imidazolecarboxamide (R04559, EC 4.3.2.2). Catalysed by adenylosuccinate lyase: EXZ61_01125.
10. 1-(5'-Phosphoribosyl)-5-amino-4-imidazolecarboxamide <=> 1-(5'-Phosphoribosyl)-5-formamido-4-imidazolecarboxamide. 10-Formyltetrahydrofolate + 1-(5'-Phosphoribosyl)-5-amino-4-imidazolecarboxamide <=> Tetrahydrofolate + 1-(5'-Phosphoribosyl)-5-formamido-4-imidazolecarboxamide (R04560, EC 2.1.2.3). Catalysed by phosphoribosylaminoimidazolecarboxamide formyltransferase / IMP cyclohydrolase: purH (EXZ61_05385).
11. 1-(5'-Phosphoribosyl)-5-formamido-4-imidazolecarboxamide <=> IMP. IMP + H2O <=> 1-(5'-Phosphoribosyl)-5-formamido-4-imidazolecarboxamide (R01127, EC 3.5.4.10). Catalysed by phosphoribosylaminoimidazolecarboxamide formyltransferase / IMP cyclohydrolase: purH.

## Reaction sequence 8
1. L-Glutamate <=> L-Glutamyl-tRNA(Glu). tRNA(Glu) + L-Glutamate + ATP <=> L-Glutamyl-tRNA(Glu) + Diphosphate + AMP (R05578, EC 6.1.1.17). Catalysed by glutamyl-tRNA synthetase: EXZ61_06675.
2. L-Glutamyl-tRNA(Glu) <=> (S)-4-Amino-5-oxopentanoate. L-Glutamyl-tRNA(Glu) + NADPH + H+ <=> (S)-4-Amino-5-oxopentanoate + tRNA(Glu) + NADP+ (R04109, EC 1.2.1.70). Catalysed by glutamyl-tRNA reductase: EXZ61_05820.
3. (S)-4-Amino-5-oxopentanoate <=> 5-Aminolevulinate. 5-Aminolevulinate <=> (S)-4-Amino-5-oxopentanoate (R02272, EC 5.4.3.8). Catalysed by glutamate-1-semialdehyde 2,1-aminomutase: EXZ61_06395, hemL (EXZ61_16860).
4. 5-Aminolevulinate <=> Porphobilinogen. 2 5-Aminolevulinate <=> Porphobilinogen + 2 H2O (R00036, EC 4.2.1.24). Catalysed by porphobilinogen synthase: hemB (EXZ61_20610).
5. Porphobilinogen <=> Hydroxymethylbilane. 4 Porphobilinogen + H2O <=> Hydroxymethylbilane + 4 Ammonia (R00084, EC 2.5.1.61). Catalysed by hydroxymethylbilane synthase: hemC (EXZ61_15390).
6. Hydroxymethylbilane <=> Uroporphyrinogen III. Hydroxymethylbilane <=> Uroporphyrinogen III + H2O (R03165, EC 4.2.1.75). Catalysed by uroporphyrinogen-III synthase: EXZ61_15385.
7. Uroporphyrinogen III <=> Coproporphyrinogen III. Uroporphyrinogen III <=> Coproporphyrinogen III + 4 CO2 (R03197, EC 4.1.1.37). Catalysed by uroporphyrinogen decarboxylase: EXZ61_19775.
8. Coproporphyrinogen III <=> Protoporphyrinogen IX. Coproporphyrinogen III + Oxygen <=> Protoporphyrinogen IX + 2 CO2 + 2 H2O (R03220, EC 1.3.3.3). Catalysed by coproporphyrinogen III oxidase: EXZ61_08965. Alternatively: Coproporphyrinogen III + 2 S-Adenosyl-L-methionine <=> Protoporphyrinogen IX + 2 CO2 + 2 L-Methionine + 2 5'-Deoxyadenosine (R06895, EC 1.3.98.3). Catalysed by oxygen-independent coproporphyrinogen III oxidase: hemN (EXZ61_11915).
9. Protoporphyrinogen IX <=> Protoporphyrin. Protoporphyrinogen IX + 3 Acceptor <=> Protoporphyrin + 3 Reduced acceptor (R12605, EC 1.3.99.-). Catalysed by protoporphyrinogen IX oxidase: EXZ61_20605.
10. Protoporphyrin <=> Heme. Protoporphyrin + Fe2+ <=> Heme + 2 H+ (R00310, EC 4.98.1.1). Catalysed by protoporphyrin/coproporphyrin ferrochelatase: EXZ61_07435.

## Reaction sequence 9
1. 5-Phospho-alpha-D-ribose 1-diphosphate <=> 1-(5-Phospho-D-ribosyl)-ATP. 1-(5-Phospho-D-ribosyl)-ATP + Diphosphate <=> ATP + 5-Phospho-alpha-D-ribose 1-diphosphate (R01071, EC 2.4.2.17). Catalysed by ATP phosphoribosyltransferase: EXZ61_04780; ATP phosphoribosyltransferase regulatory subunit: EXZ61_11380.
2. 1-(5-Phospho-D-ribosyl)-ATP <=> Phosphoribosyl-AMP. 1-(5-Phospho-D-ribosyl)-ATP + H2O <=> Phosphoribosyl-AMP + Diphosphate (R04035, EC 3.6.1.31). Catalysed by phosphoribosyl-ATP pyrophosphohydrolase: EXZ61_16445.
3. Phosphoribosyl-AMP <=> 5-(5-Phospho-D-ribosylaminoformimino)-1-(5-phosphoribosyl)-imidazole-4-carboxamide. Phosphoribosyl-AMP + H2O <=> 5-(5-Phospho-D-ribosylaminoformimino)-1-(5-phosphoribosyl)-imidazole-4-carboxamide (R04037, EC 3.5.4.19). Catalysed by phosphoribosyl-AMP cyclohydrolase: hisI (EXZ61_16450).
4. 5-(5-Phospho-D-ribosylaminoformimino)-1-(5-phosphoribosyl)-imidazole-4-carboxamide <=> N-(5'-Phospho-D-1'-ribulosylformimino)-5-amino-1-(5''-phospho-D-ribosyl)-4-imidazolecarboxamide (R04640, EC 5.3.1.16). Catalysed by phosphoribosylformimino-5-aminoimidazole carboxamide ribotide isomerase: hisA (EXZ61_16460).
5. N-(5'-Phospho-D-1'-ribulosylformimino)-5-amino-1-(5''-phospho-D-ribosyl)-4-imidazolecarboxamide <=> D-erythro-1-(Imidazol-4-yl)glycerol 3-phosphate. N-(5'-Phospho-D-1'-ribulosylformimino)-5-amino-1-(5''-phospho-D-ribosyl)-4-imidazolecarboxamide + L-Glutamine <=> D-erythro-1-(Imidazol-4-yl)glycerol 3-phosphate + 1-(5'-Phosphoribosyl)-5-amino-4-imidazolecarboxamide + L-Glutamate (R04558, EC 4.3.2.10). Catalysed by imidazole glycerol-phosphate synthase subunit HisF: hisF (EXZ61_16455); imidazole glycerol-phosphate synthase subunit HisH: hisH (EXZ61_16465).
6. D-erythro-1-(Imidazol-4-yl)glycerol 3-phosphate <=> 3-(Imidazol-4-yl)-2-oxopropyl phosphate. D-erythro-1-(Imidazol-4-yl)glycerol 3-phosphate <=> 3-(Imidazol-4-yl)-2-oxopropyl phosphate + H2O (R03457, EC 4.2.1.19). Catalysed by imidazoleglycerol-phosphate dehydratase: hisB (EXZ61_16470).
7. 3-(Imidazol-4-yl)-2-oxopropyl phosphate <=> L-Histidinol phosphate. L-Histidinol phosphate + 2-Oxoglutarate <=> 3-(Imidazol-4-yl)-2-oxopropyl phosphate + L-Glutamate (R03243, EC 2.6.1.9). Catalysed by histidinol-phosphate aminotransferase: EXZ61_08090, EXZ61_16475.
8. L-Histidinol phosphate <=> L-Histidinol. L-Histidinol phosphate + H2O <=> L-Histidinol + Orthophosphate (R03013, EC 3.1.3.15). Catalysed by histidinol-phosphatase: EXZ61_00785.
9. L-Histidinol <=> L-Histidinal. L-Histidinol + NAD+ <=> L-Histidinal + NADH + H+ (R03012, EC 1.1.1.23). Catalysed by histidinol dehydrogenase: hisD (EXZ61_04785).
10. L-Histidinal <=> L-Histidine. L-Histidinal + H2O + NAD+ <=> L-Histidine + NADH + H+ (R01163, EC 1.1.1.23). Catalysed by histidinol dehydrogenase: hisD.

## Reaction sequence 10
1. alpha-D-Glucose <=> alpha-D-Glucose 6-phosphate. ATP + alpha-D-Glucose <=> ADP + alpha-D-Glucose 6-phosphate (R01786, EC 2.7.1.2). Catalysed by glucokinase: EXZ61_18205.
2. alpha-D-Glucose 6-phosphate <=> D-Fructose 6-phosphate. Reaction R13199 (EXZ61_17105), as in step 9 of reaction sequence 4.
3. D-Fructose 6-phosphate <=> D-Fructose 1,6-bisphosphate. ATP + D-Fructose 6-phosphate <=> ADP + D-Fructose 1,6-bisphosphate (R00756, EC 2.7.1.11). Catalysed by 6-phosphofructokinase 2: EXZ61_07890.
4. D-Fructose 1,6-bisphosphate <=> Glycerone phosphate + D-Glyceraldehyde 3-phosphate (R01068, EC 4.1.2.13). Catalysed by fructose-bisphosphate aldolase, class II: EXZ61_02025.
5. Glycerone phosphate <=> D-Glyceraldehyde 3-phosphate. D-Glyceraldehyde 3-phosphate <=> Glycerone phosphate (R01015, EC 5.3.1.1). Catalysed by triosephosphate isomerase (TIM): EXZ61_12615.
6. D-Glyceraldehyde 3-phosphate <=> 3-Phospho-D-glyceroyl phosphate. D-Glyceraldehyde 3-phosphate + Orthophosphate + NAD+ <=> 3-Phospho-D-glyceroyl phosphate + NADH + H+ (R01061, EC 1.2.1.12). Catalysed by glyceraldehyde 3-phosphate dehydrogenase (phosphorylating): gap (EXZ61_01630).
7. 3-Phospho-D-glyceroyl phosphate <=> 3-Phospho-D-glycerate. ATP + 3-Phospho-D-glycerate <=> ADP + 3-Phospho-D-glyceroyl phosphate (R01512, EC 2.7.2.3). Catalysed by phosphoglycerate kinase: EXZ61_02090.
8. 3-Phospho-D-glycerate <=> 2-Phospho-D-glycerate. 2-Phospho-D-glycerate <=> 3-Phospho-D-glycerate (R01518, EC 5.4.2.11). Catalysed by 2,3-bisphosphoglycerate-dependent phosphoglycerate mutase: EXZ61_05960; 2,3-bisphosphoglycerate-dependent phosphoglycerate mutase: EXZ61_18240.
9. 2-Phospho-D-glycerate <=> Phosphoenolpyruvate. 2-Phospho-D-glycerate <=> Phosphoenolpyruvate + H2O (R00658, EC 4.2.1.11). Catalysed by enolase 1/2/3: EXZ61_06840.
10. Phosphoenolpyruvate <=> Pyruvate. ATP + Pyruvate <=> ADP + Phosphoenolpyruvate (R00200, EC 2.7.1.40). Catalysed by pyruvate kinase: pyk (EXZ61_02030), EXZ61_02815, pyk (EXZ61_03685).

## Reaction sequence 11
1. L-Aspartate <=> 4-Phospho-L-aspartate. ATP + L-Aspartate <=> ADP + 4-Phospho-L-aspartate (R00480, EC 2.7.2.4). Catalysed by aspartate kinase: EXZ61_09875.
2. 4-Phospho-L-aspartate <=> L-Aspartate 4-semialdehyde. L-Aspartate 4-semialdehyde + Orthophosphate + NADP+ <=> 4-Phospho-L-aspartate + NADPH + H+ (R02291, EC 1.2.1.11). Catalysed by aspartate-semialdehyde dehydrogenase: EXZ61_06290, asd (EXZ61_15145).
3. L-Aspartate 4-semialdehyde <=> (2S,4S)-4-Hydroxy-2,3,4,5-tetrahydrodipicolinate. L-Aspartate 4-semialdehyde + Pyruvate <=> (2S,4S)-4-Hydroxy-2,3,4,5-tetrahydrodipicolinate + H2O (R10147, EC 4.3.3.7). Catalysed by 4-hydroxy-tetrahydrodipicolinate synthase: EXZ61_06885, dapA (EXZ61_08595).
4. (2S,4S)-4-Hydroxy-2,3,4,5-tetrahydrodipicolinate <=> 2,3,4,5-Tetrahydrodipicolinate. 2,3,4,5-Tetrahydrodipicolinate + NAD+ + H2O <=> (2S,4S)-4-Hydroxy-2,3,4,5-tetrahydrodipicolinate + NADH + H+ (R04198, EC 1.17.1.8). Catalysed by 4-hydroxy-tetrahydrodipicolinate reductase: EXZ61_02660, EXZ61_19250. Alternatively: 2,3,4,5-Tetrahydrodipicolinate + NADP+ + H2O <=> (2S,4S)-4-Hydroxy-2,3,4,5-tetrahydrodipicolinate + NADPH + H+ (R04199, EC 1.17.1.8). Catalysed by 4-hydroxy-tetrahydrodipicolinate reductase: EXZ61_02660, EXZ61_19250.
5. 2,3,4,5-Tetrahydrodipicolinate <=> N-Succinyl-2-L-amino-6-oxoheptanedioate. Succinyl-CoA + 2,3,4,5-Tetrahydrodipicolinate + H2O <=> CoA + N-Succinyl-2-L-amino-6-oxoheptanedioate (R04365, EC 2.3.1.117). Catalysed by 2,3,4,5-tetrahydropyridine-2,6-dicarboxylate N-succinyltransferase: dapD (EXZ61_10590).
6. N-Succinyl-2-L-amino-6-oxoheptanedioate <=> N-Succinyl-LL-2,6-diaminoheptanedioate. N-Succinyl-LL-2,6-diaminoheptanedioate + 2-Oxoglutarate <=> N-Succinyl-2-L-amino-6-oxoheptanedioate + L-Glutamate (R04475, EC 2.6.1.17). Catalysed by acetylornithine/N-succinyldiaminopimelate aminotransferase: EXZ61_07215; N-succinyldiaminopimelate aminotransferase: EXZ61_10595.
7. N-Succinyl-LL-2,6-diaminoheptanedioate <=> LL-2,6-Diaminoheptanedioate. N-Succinyl-LL-2,6-diaminoheptanedioate + H2O <=> Succinate + LL-2,6-Diaminoheptanedioate (R02734, EC 3.5.1.18). Catalysed by succinyl-diaminopimelate desuccinylase: EXZ61_03715, EXZ61_10580.
8. LL-2,6-Diaminoheptanedioate <=> meso-2,6-Diaminoheptanedioate (R02735, EC 5.1.1.7). Catalysed by diaminopimelate epimerase: EXZ61_04565.
9. meso-2,6-Diaminoheptanedioate <=> L-Lysine. meso-2,6-Diaminoheptanedioate <=> L-Lysine + CO2 (R00451, EC 4.1.1.20). Catalysed by diaminopimelate decarboxylase: EXZ61_09945, EXZ61_14450.

## Reaction sequence 12
1. Cob(II)yrinate a,c diamide <=> Adenosyl cobyrinate a,c diamide. 2 ATP + 2 Cob(II)yrinate a,c diamide + [Reduced NADPH---hemoprotein reductase] <=> 2 Triphosphate + 2 Adenosyl cobyrinate a,c diamide + [Oxidized NADPH---hemoprotein reductase] (R12184, EC 2.5.1.17). Catalysed by cob(I)alamin adenosyltransferase: EXZ61_00350; cob(I)alamin adenosyltransferase: cobO (EXZ61_07950).
2. Adenosyl cobyrinate a,c diamide <=> Adenosyl cobyrinate hexaamide. Adenosyl cobyrinate a,c diamide + 4 L-Glutamine + 4 ATP + 4 H2O <=> Adenosyl cobyrinate hexaamide + 4 L-Glutamate + 4 Orthophosphate + 4 ADP (R05225, EC 6.3.5.10). Catalysed by adenosylcobyric acid synthase: EXZ61_08100.
3. Adenosyl cobyrinate hexaamide <=> Adenosyl cobinamide. ATP + Adenosyl cobyrinate hexaamide + (R)-1-Aminopropan-2-ol <=> ADP + Orthophosphate + Adenosyl cobinamide (R07302, EC 6.3.1.10). Catalysed by adenosylcobinamide-phosphate synthase: cobD (EXZ61_08085), EXZ61_14990.
4. Adenosyl cobinamide <=> Adenosyl cobinamide phosphate. Adenosyl cobinamide + ATP <=> Adenosyl cobinamide phosphate + ADP (R05221, EC 2.7.1.156). Catalysed by adenosylcobinamide kinase / adenosylcobinamide-phosphate guanylyltransferase: cobU (EXZ61_07925). Alternatively: Adenosyl cobinamide + GTP <=> Adenosyl cobinamide phosphate + GDP (R06558, EC 2.7.1.156). Catalysed by adenosylcobinamide kinase / adenosylcobinamide-phosphate guanylyltransferase: cobU.
- Alternative to steps 3-4: Adenosyl cobyrinate hexaamide <=> Adenosyl cobinamide phosphate. Adenosyl cobyrinate hexaamide + D-1-Aminopropan-2-ol O-phosphate + ATP <=> Adenosyl cobinamide phosphate + ADP + Orthophosphate (R06529, EC 6.3.1.10). Catalysed by adenosylcobinamide-phosphate synthase: cobD, EXZ61_14990.
5. Adenosyl cobinamide phosphate <=> Adenosine-GDP-cobinamide. Adenosyl cobinamide phosphate + GTP <=> Adenosine-GDP-cobinamide + Diphosphate (R05222, EC 2.7.7.62). Catalysed by adenosylcobinamide kinase / adenosylcobinamide-phosphate guanylyltransferase: cobU.
6. New starting compound: Dimethylbenzimidazole <=> N1-(5-Phospho-alpha-D-ribosyl)-5,6-dimethylbenzimidazole. Nicotinate D-ribonucleotide + Dimethylbenzimidazole <=> Nicotinate + N1-(5-Phospho-alpha-D-ribosyl)-5,6-dimethylbenzimidazole + H+ (R04148, EC 2.4.2.21). Catalysed by nicotinate-nucleotide--dimethylbenzimidazole phosphoribosyltransferase: cobT (EXZ61_08105).
7. N1-(5-Phospho-alpha-D-ribosyl)-5,6-dimethylbenzimidazole <=> alpha-Ribazole. N1-(5-Phospho-alpha-D-ribosyl)-5,6-dimethylbenzimidazole + H2O <=> alpha-Ribazole + Orthophosphate (R04594, EC 3.1.3.73). Catalysed by alpha-ribazole phosphatase: EXZ61_08115.
8. Adenosine-GDP-cobinamide + alpha-Ribazole <=> Cobamide coenzyme. Cobamide coenzyme + GMP <=> Adenosine-GDP-cobinamide + alpha-Ribazole (R05223, EC 2.7.8.26). Catalysed by adenosylcobinamide-GDP ribazoletransferase: EXZ61_08110.

## Reaction sequence 13
1. GTP <=> 2,5-Diamino-6-(5-phospho-D-ribosylamino)pyrimidin-4(3H)-one. GTP + 4 H2O <=> Formate + 2,5-Diamino-6-(5-phospho-D-ribosylamino)pyrimidin-4(3H)-one + 2 Orthophosphate (R00425, EC 3.5.4.25). Catalysed by 3,4-dihydroxy 2-butanone 4-phosphate synthase / GTP cyclohydrolase II: ribB (EXZ61_08650).
2. 2,5-Diamino-6-(5-phospho-D-ribosylamino)pyrimidin-4(3H)-one <=> 5-Amino-6-(5'-phosphoribosylamino)uracil. 2,5-Diamino-6-(5-phospho-D-ribosylamino)pyrimidin-4(3H)-one + H2O <=> 5-Amino-6-(5'-phosphoribosylamino)uracil + Ammonia (R03459, EC 3.5.4.26). Catalysed by diaminohydroxyphosphoribosylaminopyrimidine deaminase / 5-amino-6-(5-phosphoribosylamino)uracil reductase: ribD (EXZ61_01525).
3. 5-Amino-6-(5'-phosphoribosylamino)uracil <=> 5-Amino-6-(5'-phospho-D-ribitylamino)uracil. 5-Amino-6-(5'-phospho-D-ribitylamino)uracil + NADP+ <=> 5-Amino-6-(5'-phosphoribosylamino)uracil + NADPH + H+ (R03458, EC 1.1.1.193). Catalysed by diaminohydroxyphosphoribosylaminopyrimidine deaminase / 5-amino-6-(5-phosphoribosylamino)uracil reductase: ribD.
4. 5-Amino-6-(5'-phospho-D-ribitylamino)uracil <=> 5-Amino-6-(1-D-ribitylamino)uracil. 5-Amino-6-(5'-phospho-D-ribitylamino)uracil + H2O <=> 5-Amino-6-(1-D-ribitylamino)uracil + Orthophosphate (R07280, EC 3.1.3.104). Catalysed by FMN hydrolase / 5-amino-6-(5-phospho-D-ribitylamino)uracil phosphatase: EXZ61_07440.
5. New starting compound: D-Ribulose 5-phosphate <=> L-3,4-Dihydroxybutan-2-one 4-phosphate. D-Ribulose 5-phosphate <=> L-3,4-Dihydroxybutan-2-one 4-phosphate + Formate (R07281, EC 4.1.99.12). Catalysed by 3,4-dihydroxy 2-butanone 4-phosphate synthase / GTP cyclohydrolase II: ribB.
6. 5-Amino-6-(1-D-ribitylamino)uracil + L-3,4-Dihydroxybutan-2-one 4-phosphate <=> 6,7-Dimethyl-8-(D-ribityl)lumazine. 5-Amino-6-(1-D-ribitylamino)uracil + L-3,4-Dihydroxybutan-2-one 4-phosphate <=> 6,7-Dimethyl-8-(D-ribityl)lumazine + 2 H2O + Orthophosphate (R04457, EC 2.5.1.78). Catalysed by 6,7-dimethyl-8-ribityllumazine synthase: EXZ61_04350, EXZ61_08645.
7. 6,7-Dimethyl-8-(D-ribityl)lumazine <=> Riboflavin. 2 6,7-Dimethyl-8-(D-ribityl)lumazine <=> Riboflavin + 5-Amino-6-(1-D-ribitylamino)uracil (R00066, EC 2.5.1.9). Catalysed by riboflavin synthase: EXZ61_08655.
8. Riboflavin <=> FMN. ATP + Riboflavin <=> ADP + FMN (R00549, EC 2.7.1.26). Catalysed by riboflavin kinase / FMN adenylyltransferase: EXZ61_16075.
9. FMN <=> FAD. ATP + FMN <=> Diphosphate + FAD (R00161, EC 2.7.7.2). Catalysed by riboflavin kinase / FMN adenylyltransferase: EXZ61_16075.

## Reaction sequence 14
1. Oxaloacetate <=> Phosphoenolpyruvate. GTP + Oxaloacetate <=> GDP + Phosphoenolpyruvate + CO2 (R00431, EC 4.1.1.32). Catalysed by phosphoenolpyruvate carboxykinase (GTP): EXZ61_21225. Alternatively: ITP + Oxaloacetate <=> IDP + Phosphoenolpyruvate + CO2 (R00726, EC 4.1.1.32). Catalysed by phosphoenolpyruvate carboxykinase (GTP): EXZ61_21225.
2. Phosphoenolpyruvate <=> 2-Phospho-D-glycerate. Reaction R00658 (EXZ61_06840), as in step 9 of reaction sequence 10.
3. 2-Phospho-D-glycerate <=> 3-Phospho-D-glycerate. Reaction R01518 (EXZ61_05960, EXZ61_18240), as in step 8 of reaction sequence 10.
4. 3-Phospho-D-glycerate <=> 3-Phospho-D-glyceroyl phosphate. Reaction R01512 (EXZ61_02090), as in step 7 of reaction sequence 10.
5. 3-Phospho-D-glyceroyl phosphate <=> D-Glyceraldehyde 3-phosphate. Reaction R01061 (gap), as in step 6 of reaction sequence 10.
6. D-Glyceraldehyde 3-phosphate <=> Glycerone phosphate. Reaction R01015 (EXZ61_12615), as in step 5 of reaction sequence 10.
7. Glycerone phosphate + D-Glyceraldehyde 3-phosphate <=> D-Fructose 1,6-bisphosphate. Reaction R01068 (EXZ61_02025), as in step 4 of reaction sequence 10.
8. D-Fructose 1,6-bisphosphate <=> D-Fructose 6-phosphate. D-Fructose 1,6-bisphosphate + H2O <=> D-Fructose 6-phosphate + Orthophosphate (R00762, EC 3.1.3.11). Catalysed by fructose-1,6-bisphosphatase I: EXZ61_06515.

## Reaction sequence 15
1. ADP <=> dADP. dADP + Thioredoxin disulfide + H2O <=> Thioredoxin + ADP (R02017, EC 1.17.4.1). Catalysed by ribonucleoside-diphosphate reductase alpha chain: EXZ61_05280; ribonucleoside-diphosphate reductase beta chain: EXZ61_05275.
2. dADP <=> dATP. ATP + dADP <=> ADP + dATP (R01137, EC 2.7.4.6). Catalysed by nucleoside-diphosphate kinase: EXZ61_11445.
3. New starting compound: GDP <=> dGDP. dGDP + Thioredoxin disulfide + H2O <=> GDP + Thioredoxin (R02019, EC 1.17.4.1). Catalysed by ribonucleoside-diphosphate reductase alpha chain: EXZ61_05280; ribonucleoside-diphosphate reductase beta chain: EXZ61_05275.
4. dGDP <=> dGTP. ATP + dGDP <=> ADP + dGTP (R01857, EC 2.7.4.6). Catalysed by nucleoside-diphosphate kinase: EXZ61_11445.
5. New starting compound: CDP <=> dCDP. dCDP + Thioredoxin disulfide + H2O <=> Thioredoxin + CDP (R02024, EC 1.17.4.1). Catalysed by ribonucleoside-diphosphate reductase alpha chain: EXZ61_05280; ribonucleoside-diphosphate reductase beta chain: EXZ61_05275.
6. dCDP <=> dCTP. ATP + dCDP <=> ADP + dCTP (R02326, EC 2.7.4.6). Catalysed by nucleoside-diphosphate kinase: EXZ61_11445.
7. New starting compound: UDP <=> dUDP. dUDP + Thioredoxin disulfide + H2O <=> Thioredoxin + UDP (R02018, EC 1.17.4.1). Catalysed by ribonucleoside-diphosphate reductase alpha chain: EXZ61_05280; ribonucleoside-diphosphate reductase beta chain: EXZ61_05275.
8. dUDP <=> dUTP. ATP + dUDP <=> ADP + dUTP (R02331, EC 2.7.4.6). Catalysed by nucleoside-diphosphate kinase: EXZ61_11445.

## Reaction sequence 16
1. GTP <=> Formamidopyrimidine nucleoside triphosphate. Reaction R00428 (EXZ61_05920), as in step 1 of reaction sequence 3.
2. Formamidopyrimidine nucleoside triphosphate <=> 2,5-Diaminopyrimidine nucleoside triphosphate. Reaction R05046 (EXZ61_05920), as in step 2 of reaction sequence 3.
3. 2,5-Diaminopyrimidine nucleoside triphosphate <=> 2,5-Diamino-6-(5'-triphosphoryl-3',4'-trihydroxy-2'-oxopentyl)-amino-4-oxopyrimidine. Reaction R05048 (EXZ61_05920), as in step 3 of reaction sequence 3.
4. 2,5-Diamino-6-(5'-triphosphoryl-3',4'-trihydroxy-2'-oxopentyl)-amino-4-oxopyrimidine <=> 7,8-Dihydroneopterin 3'-triphosphate. Reaction R04639 (EXZ61_05920), as in step 4 of reaction sequence 3.
5. 7,8-Dihydroneopterin 3'-triphosphate <=> 6-Carboxy-5,6,7,8-tetrahydropterin. 7,8-Dihydroneopterin 3'-triphosphate + H2O <=> 6-Carboxy-5,6,7,8-tetrahydropterin + Acetaldehyde + Triphosphate (R09959, EC 4.1.2.50). Catalysed by 6-pyruvoyltetrahydropterin/6-carboxytetrahydropterin synthase: EXZ61_06070.
6. 6-Carboxy-5,6,7,8-tetrahydropterin <=> 7-Carboxy-7-carbaguanine. 6-Carboxy-5,6,7,8-tetrahydropterin <=> 7-Carboxy-7-carbaguanine + Ammonia (R10002, EC 4.3.99.3). Catalysed by 7-carboxy-7-deazaguanine synthase: queE (EXZ61_06075).
7. 7-Carboxy-7-carbaguanine <=> 7-Cyano-7-carbaguanine. 2 ATP + Ammonia + 7-Carboxy-7-carbaguanine <=> 2 AMP + 2 Diphosphate + 7-Cyano-7-carbaguanine (R09978, EC 6.3.4.20). Catalysed by 7-cyano-7-deazaguanine synthase: queC (EXZ61_17020).
8. 7-Cyano-7-carbaguanine <=> 7-Aminomethyl-7-carbaguanine. 7-Aminomethyl-7-carbaguanine + 2 NADP+ <=> 7-Cyano-7-carbaguanine + 2 NADPH + 2 H+ (R07605, EC 1.7.1.13). Catalysed by 7-cyano-7-deazaguanine reductase: queF (EXZ61_15655).

## Reaction sequence 17
1. Phosphoenolpyruvate + D-Erythrose 4-phosphate <=> 2-Dehydro-3-deoxy-D-arabino-heptonate 7-phosphate. Phosphoenolpyruvate + D-Erythrose 4-phosphate + H2O <=> 2-Dehydro-3-deoxy-D-arabino-heptonate 7-phosphate + Orthophosphate (R01826, EC 2.5.1.54). Catalysed by 3-deoxy-7-phosphoheptulonate synthase: EXZ61_05230, EXZ61_13845.
2. 2-Dehydro-3-deoxy-D-arabino-heptonate 7-phosphate <=> 3-Dehydroquinate. 2-Dehydro-3-deoxy-D-arabino-heptonate 7-phosphate <=> 3-Dehydroquinate + Orthophosphate (R03083, EC 4.2.3.4). Catalysed by 3-dehydroquinate synthase: EXZ61_04690.
3. 3-Dehydroquinate <=> 3-Dehydroshikimate. 3-Dehydroquinate <=> 3-Dehydroshikimate + H2O (R03084, EC 4.2.1.10). Catalysed by 3-dehydroquinate dehydratase II: EXZ61_14015.
4. 3-Dehydroshikimate <=> Shikimate. Shikimate + NADP+ <=> 3-Dehydroshikimate + NADPH + H+ (R02413, EC 1.1.1.25). Catalysed by shikimate dehydrogenase: EXZ61_07410.
5. Shikimate <=> Shikimate 3-phosphate. ATP + Shikimate <=> ADP + Shikimate 3-phosphate (R02412, EC 2.7.1.71). Catalysed by shikimate kinase: EXZ61_17330.
6. Shikimate 3-phosphate <=> 5-O-(1-Carboxyvinyl)-3-phosphoshikimate. Phosphoenolpyruvate + Shikimate 3-phosphate <=> Orthophosphate + 5-O-(1-Carboxyvinyl)-3-phosphoshikimate (R03460, EC 2.5.1.19). Catalysed by 3-phosphoshikimate 1-carboxyvinyltransferase: EXZ61_14340.
7. 5-O-(1-Carboxyvinyl)-3-phosphoshikimate <=> Chorismate. 5-O-(1-Carboxyvinyl)-3-phosphoshikimate <=> Chorismate + Orthophosphate (R01714, EC 4.2.3.5). Catalysed by chorismate synthase: EXZ61_14025.

## Reaction sequence 18
1. Betaine <=> N,N-Dimethylglycine. Betaine + NADH + H+ + Oxygen <=> N,N-Dimethylglycine + NAD+ + Formaldehyde + H2O (R13016, EC 1.14.13.251). Catalysed by glycine betaine monooxygenase A: EXZ61_17770; glycine betaine monooxygenase B: EXZ61_17775.
2. N,N-Dimethylglycine <=> Sarcosine. N,N-Dimethylglycine + 2 Oxidized ferredoxin + H2O <=> Sarcosine + Formaldehyde + 2 Reduced ferredoxin + 2 H+ (R13028, EC 1.5.7.3). Catalysed by N,N-dimethylglycine/sarcosine dehydrogenase: EXZ61_17750; N,N-dimethylglycine/sarcosine dehydrogenase ferredoxin subunit: EXZ61_17755; N,N-dimethylglycine/sarcosine catabolism electron transfer flavoprotein subunit alpha: EXZ61_17760; N,N-dimethylglycine/sarcosine catabolism electron transfer flavoprotein subunit beta: EXZ61_17765.
3. Sarcosine <=> Glycine. Sarcosine + H2O + Oxygen <=> Glycine + Formaldehyde + Hydrogen peroxide (R00610, EC 1.5.3.1). Catalysed by sarcosine oxidase, subunit alpha: EXZ61_17725; sarcosine oxidase, subunit beta: EXZ61_17715; sarcosine oxidase, subunit delta: EXZ61_17720; sarcosine oxidase, subunit gamma: EXZ61_17730. Alternatively: Sarcosine + Tetrahydrofolate + Oxygen <=> Glycine + 5,10-Methylenetetrahydrofolate + Hydrogen peroxide (R12967, EC 1.5.3.24). Catalysed by sarcosine oxidase, subunit alpha: EXZ61_17725; sarcosine oxidase, subunit beta: EXZ61_17715; sarcosine oxidase, subunit delta: EXZ61_17720; sarcosine oxidase, subunit gamma: EXZ61_17730. Alternatively: Sarcosine + 2 Oxidized ferredoxin + H2O <=> Glycine + Formaldehyde + 2 Reduced ferredoxin + 2 H+ (R13029, EC 1.5.7.3). Catalysed by N,N-dimethylglycine/sarcosine dehydrogenase: EXZ61_17750; N,N-dimethylglycine/sarcosine dehydrogenase ferredoxin subunit: EXZ61_17755; N,N-dimethylglycine/sarcosine catabolism electron transfer flavoprotein subunit alpha: EXZ61_17760; N,N-dimethylglycine/sarcosine catabolism electron transfer flavoprotein subunit beta: EXZ61_17765.
4. Glycine <=> L-Serine. 5,10-Methylenetetrahydrofolate + Glycine + H2O <=> Tetrahydrofolate + L-Serine (R00945, EC 2.1.2.1). Catalysed by glycine hydroxymethyltransferase: EXZ61_08720, EXZ61_17735.
5. L-Serine <=> Pyruvate. L-Serine <=> Pyruvate + Ammonia (R00220, EC 4.3.1.17, 4.3.1.19). Catalysed by L-serine dehydratase: EXZ61_12370; threonine dehydratase: ilvA (EXZ61_17050), EXZ61_19275, EXZ61_21220; L-serine/L-threonine ammonia-lyase: EXZ61_01885.

## Reaction sequence 19
1. D-Fructose 6-phosphate <=> D-Glucosamine 6-phosphate. L-Glutamine + D-Fructose 6-phosphate <=> L-Glutamate + D-Glucosamine 6-phosphate (R00768, EC 2.6.1.16). Catalysed by glutamine---fructose-6-phosphate transaminase (isomerizing): glmS (EXZ61_17860).
2. D-Glucosamine 6-phosphate <=> alpha-D-Glucosamine 1-phosphate. alpha-D-Glucosamine 1-phosphate <=> D-Glucosamine 6-phosphate (R02060, EC 5.4.2.10). Catalysed by phosphoglucosamine mutase: EXZ61_09205.
3. alpha-D-Glucosamine 1-phosphate <=> N-Acetyl-alpha-D-glucosamine 1-phosphate. Acetyl-CoA + alpha-D-Glucosamine 1-phosphate <=> CoA + N-Acetyl-alpha-D-glucosamine 1-phosphate (R05332, EC 2.3.1.157). Catalysed by bifunctional UDP-N-acetylglucosamine pyrophosphorylase / glucosamine-1-phosphate N-acetyltransferase: glmU (EXZ61_17875).
4. N-Acetyl-alpha-D-glucosamine 1-phosphate <=> UDP-N-acetyl-alpha-D-glucosamine. UTP + N-Acetyl-alpha-D-glucosamine 1-phosphate <=> Diphosphate + UDP-N-acetyl-alpha-D-glucosamine (R00416, EC 2.7.7.23). Catalysed by bifunctional UDP-N-acetylglucosamine pyrophosphorylase / glucosamine-1-phosphate N-acetyltransferase: glmU.
5. UDP-N-acetyl-alpha-D-glucosamine <=> UDP-N-acetyl-3-(1-carboxyvinyl)-D-glucosamine. Phosphoenolpyruvate + UDP-N-acetyl-alpha-D-glucosamine <=> UDP-N-acetyl-3-(1-carboxyvinyl)-D-glucosamine + Orthophosphate (R00660, EC 2.5.1.7). Catalysed by UDP-N-acetylglucosamine 1-carboxyvinyltransferase: murA (EXZ61_04775), EXZ61_05310.
6. UDP-N-acetyl-3-(1-carboxyvinyl)-D-glucosamine <=> UDP-N-acetylmuramate. UDP-N-acetylmuramate + NAD+ <=> UDP-N-acetyl-3-(1-carboxyvinyl)-D-glucosamine + NADH + H+ (R03191, EC 1.3.1.98). Catalysed by UDP-N-acetylmuramate dehydrogenase: EXZ61_06620. Alternatively: UDP-N-acetylmuramate + NADP+ <=> UDP-N-acetyl-3-(1-carboxyvinyl)-D-glucosamine + NADPH + H+ (R03192, EC 1.3.1.98). Catalysed by UDP-N-acetylmuramate dehydrogenase: EXZ61_06620.

## Reaction sequence 20
1. Chorismate <=> Anthranilate. Chorismate + Ammonia <=> Anthranilate + Pyruvate + H2O (R00985, EC 4.1.3.27). Catalysed by anthranilate synthase component I: EXZ61_20005; anthranilate synthase component II: EXZ61_19995. Alternatively: Chorismate + L-Glutamine <=> Anthranilate + Pyruvate + L-Glutamate (R00986, EC 4.1.3.27). Catalysed by anthranilate synthase component I: EXZ61_20005; anthranilate synthase component II: EXZ61_19995.
2. Anthranilate <=> N-(5-Phospho-D-ribosyl)anthranilate. N-(5-Phospho-D-ribosyl)anthranilate + Diphosphate <=> Anthranilate + 5-Phospho-alpha-D-ribose 1-diphosphate (R01073, EC 2.4.2.18). Catalysed by anthranilate phosphoribosyltransferase: trpD (EXZ61_19985).
3. N-(5-Phospho-D-ribosyl)anthranilate <=> 1-(2-Carboxyphenylamino)-1-deoxy-D-ribulose 5-phosphate (R03509, EC 5.3.1.24). Catalysed by phosphoribosylanthranilate isomerase: EXZ61_15160.
4. 1-(2-Carboxyphenylamino)-1-deoxy-D-ribulose 5-phosphate <=> Indoleglycerol phosphate. 1-(2-Carboxyphenylamino)-1-deoxy-D-ribulose 5-phosphate <=> Indoleglycerol phosphate + CO2 + H2O (R03508, EC 4.1.1.48). Catalysed by indole-3-glycerol phosphate synthase: trpC (EXZ61_19980).
5. Indoleglycerol phosphate <=> L-Tryptophan. L-Serine + Indoleglycerol phosphate <=> L-Tryptophan + D-Glyceraldehyde 3-phosphate + H2O (R02722, EC 4.2.1.20). Catalysed by tryptophan synthase alpha chain: EXZ61_15170; tryptophan synthase beta chain: trpB (EXZ61_15165).

## Reaction sequence 21
1. Uracil <=> 5,6-Dihydrouracil. 5,6-Dihydrouracil + NAD+ <=> Uracil + NADH + H+ (R00977, EC 1.3.1.1). Catalysed by dihydropyrimidine dehydrogenase (NAD+) subunit PreT: EXZ61_00730; dihydropyrimidine dehydrogenase (NAD+) subunit PreA: preA (EXZ61_00725).
2. 5,6-Dihydrouracil <=> 3-Ureidopropionate. 5,6-Dihydrouracil + H2O <=> 3-Ureidopropionate (R02269, EC 3.5.2.2). Catalysed by dihydropyrimidinase: hydA (EXZ61_00720).
3. 3-Ureidopropionate <=> beta-Alanine. 3-Ureidopropionate + H2O <=> beta-Alanine + CO2 + Ammonia (R00905, EC 3.5.1.6). Catalysed by beta-ureidopropionase / N-carbamoyl-L-amino-acid hydrolase: EXZ61_00715, uraD (EXZ61_03710).
4. New starting compound: Thymine <=> (R)-5,6-Dihydrothymine. (R)-5,6-Dihydrothymine + NAD+ <=> Thymine + NADH + H+ (R11026, EC 1.3.1.1). Catalysed by dihydropyrimidine dehydrogenase (NAD+) subunit PreT: EXZ61_00730; dihydropyrimidine dehydrogenase (NAD+) subunit PreA: preA.
5. (R)-5,6-Dihydrothymine <=> (R)-3-Ureidoisobutyrate. (R)-5,6-Dihydrothymine + H2O <=> (R)-3-Ureidoisobutyrate (R03055, EC 3.5.2.2). Catalysed by dihydropyrimidinase: hydA.
6. (R)-3-Ureidoisobutyrate <=> (R)-3-Amino-2-methylpropanoate. (R)-3-Ureidoisobutyrate + H2O <=> (R)-3-Amino-2-methylpropanoate + CO2 + Ammonia (R04666, EC 3.5.1.6). Catalysed by beta-ureidopropionase / N-carbamoyl-L-amino-acid hydrolase: EXZ61_00715, uraD.

## Reaction sequence 22
1. Acetyl-CoA + Oxaloacetate <=> Citrate. Reaction R00351 (gltA), as in step 1 of reaction sequence 5.

The pathway described above: Metabolic pathways - Rhodoferax aquaticus
KEGG pathway rhg01100
